Transport, Outer Membrane Porin in an organism or community that the file does not name
Subsystem of B_ovatus (behzadk/ParaGEM), a genome-scale metabolic model of an organism or community that the file does not name. It holds 70 reactions and 3 genes.
The model file names no subsystems; reactions are grouped by the subsystem or pathway that their identifiers have in BiGG, VMH, KEGG or MetaCyc, so a group may be only a fragment of its pathway.

- D-Glycerate 2-phosphate [extracellular space] <=> D-Glycerate 2-phosphate [periplasm]. D Glycerate 2 phosphate transport via diffusion extracellular to periplasm, no gene assigned.
- L-alanine-D-glutamate-meso-2,6-diaminoheptanedioate [extracellular space] <=> L-alanine-D-glutamate-meso-2,6-diaminoheptanedioate [periplasm]. LalaDgluMdap (tripeptide) transport via diffusion (extracellular to periplasm), no gene assigned.
- L-alanine-D-glutamate-meso-2,6-diaminoheptanedioate-D-alanine [extracellular space] <=> L-alanine-D-glutamate-meso-2,6-diaminoheptanedioate-D-alanine [periplasm]. LalaDgluMdapDala (pentapeptide) transport via diffusion (extracellular to periplasm), no gene assigned.
- 4-Aminobutanoate [extracellular space] <=> 4-Aminobutanoate [periplasm]. 4-aminobutyrate transport via diffusion (extracellular to periplasm), no gene assigned.
- Acetate [extracellular space] <=> Acetate [periplasm]. Acetate transport via diffusion (extracellular to periplasm), encoded by EDO10534_1 or EDO11628_1.
- Adenine [extracellular space] <=> Adenine [periplasm]. Adenine transport via diffusion (extracellular to periplasm), no gene assigned.
- Agmatine [extracellular space] <=> Agmatine [periplasm]. Agmatine transport via diffusion (extracellular to periplasm), no gene assigned.
- D-Alanyl-D-alanine [extracellular space] <=> D-Alanyl-D-alanine [periplasm]. D-alanyl-D-alanine (DalaDala) transport via diffusion (extracellular to periplasm), no gene assigned.
- N-Acetyl-D-glucosamine(anhydrous)N-Acetylmuramic acid [extracellular space] <=> N-Acetyl-D-glucosamine(anhydrous)N-Acetylmuramic acid [periplasm]. GlcNAc-anhMurNAc transport via diffusion (extracellular to periplasm), no gene assigned.
- L-Arabinose [extracellular space] <=> L-Arabinose [periplasm]. L-arabinose transport via diffusion (extracellular to periplasm), no gene assigned.
- L-Arginine [extracellular space] <=> L-Arginine [periplasm]. L-arginine transport via diffusion (extracellular to periplasm), no gene assigned.
- L-Asparagine [extracellular space] <=> L-Asparagine [periplasm]. L-asparagine transport via diffusion (extracellular to periplasm), no gene assigned.
- Arsenite [extracellular space] <=> Arsenite [periplasm]. Arsenite transport via diffusion (extracellular to periplasm), no gene assigned.
- Butyrate (n-C4:0) [extracellular space] <=> Butyrate (n-C4:0) [periplasm]. Butyrate transport via diffusion (extracellular to periplasm), encoded by EDO10534_1 or EDO11628_1.
- Calcium [extracellular space] <=> Calcium [periplasm]. Calcium (Ca+2) transport via diffusion (extracellular to periplasm) (EC 3.6.3.8), encoded by EDO10534_1 or EDO11628_1.
- Cadmium [extracellular space] <=> Cadmium [periplasm]. Cadmium (Cd+2) transport via diffusion (extracellular to periplasm), encoded by EDO10534_1 or EDO11628_1.
- Cellobiose [extracellular space] <=> Cellobiose [periplasm]. Cellobiose transport transport via diffusion extracellular to periplasm, encoded by EDO14038_1.
- Cellobiose [periplasm] => Cellobiose [cytosol]. Cellobiose transport via permease, no gene assigned.
- Chloride [extracellular space] <=> Chloride [periplasm]. Chloride (Cl-1) transport via diffusion (extracellular to periplasm), encoded by EDO10534_1 or EDO11628_1.
- CO2 [extracellular space] <=> CO2 [periplasm]. CO2 transport via diffusion (extracellular to periplasm), encoded by EDO10534_1 or EDO11628_1.
- Co2+ [extracellular space] <=> Co2+ [periplasm]. Cobalt (Co+2) transport via diffusion (extracellular to periplasm), encoded by EDO10534_1 or EDO11628_1.
- Cu2+ [extracellular space] <=> Cu2+ [periplasm]. Copper (Cu+2) transport via diffusion (extracellular to periplasm), encoded by EDO10534_1 or EDO11628_1.
- L-Cysteine [extracellular space] <=> L-Cysteine [periplasm]. L-cysteine transport via diffusion (extracellular to periplasm), no gene assigned.
- D-Alanine [extracellular space] <=> D-Alanine [periplasm]. D-Alanine transport via diffusion (extracellular to periplasm), no gene assigned.
- D Arabinose [extracellular space] <=> D Arabinose [periplasm]. D-arabinose transport via diffusion (extracellular to periplasm), encoded by EDO14038_1.
- Decanoate (n-C10:0) [extracellular space] <=> Decanoate (n-C10:0) [periplasm]. Decanoate transport via diffusion (extracellular to periplasm), no gene assigned.
- Deoxyguanosine [extracellular space] <=> Deoxyguanosine [periplasm]. Deoxyguanosine transport via diffusion (extracellular to periplasm), no gene assigned.
- Deoxyinosine [extracellular space] <=> Deoxyinosine [periplasm]. Deoxyinosine transport via diffusion (extracellular to periplasm), no gene assigned.
- Ethanol [extracellular space] <=> Ethanol [periplasm]. Ethanol transport via diffusion (extracellular to periplasm), encoded by EDO10534_1 or EDO11628_1.
- Fe2+ [extracellular space] <=> Fe2+ [periplasm]. Iron (II) transport via diffusion (extracellular to periplasm), encoded by EDO10534_1 or EDO11628_1.
- Fe3+ [extracellular space] <=> Fe3+ [periplasm]. Iron (III) transport via diffusion (extracellular to periplasm), encoded by EDO10534_1 or EDO11628_1.
- Formate [extracellular space] <=> Formate [periplasm]. Formate transport via diffusion (extracellular to periplasm), encoded by EDO10534_1 or EDO11628_1.
- D-Fructose [extracellular space] <=> D-Fructose [periplasm]. D-fructose transport via diffusion (extracellular to periplasm), no gene assigned.
- L-Fucose [extracellular space] <=> L-Fucose [periplasm]. L-fucose transport via diffusion (extracellular to periplasm), no gene assigned.
- Sn-Glycero-3-phosphoethanolamine [extracellular space] <=> Sn-Glycero-3-phosphoethanolamine [periplasm]. Glycero-3-phosphoethanolamine transport via diffusion (extracellular to periplasm), no gene assigned.
- L-Galactonate [extracellular space] <=> L-Galactonate [periplasm]. L-galactonate transport via diffusion (extracellular to periplasm), no gene assigned.
- D-Galacturonate [extracellular space] <=> D-Galacturonate [periplasm]. D-galacturonate transport via diffusion (extracellular to periplasm), encoded by EDO10534_1 or EDO11628_1.
- D-Glucuronate [extracellular space] <=> D-Glucuronate [periplasm]. D-glucuronat transport via diffusion (extracellular to periplasm), encoded by EDO10534_1 or EDO11628_1.
- L-Glutamine [extracellular space] <=> L-Glutamine [periplasm]. L-glutamine transport via diffusion (extracellular to periplasm), no gene assigned.
- Glycerol [extracellular space] <=> Glycerol [periplasm]. Glycerol transport via diffusion (extracellular to periplasm), encoded by EDO10534_1 or EDO11628_1.
- Guanosine [extracellular space] <=> Guanosine [periplasm]. Guanosine transport via diffusion (extracellular to periplasm), no gene assigned.
- H2O [extracellular space] <=> H2O [periplasm]. H2O transport via diffusion (extracellular to periplasm), encoded by EDO10534_1 or EDO11628_1 (can also be spontaneous).
- H2 [extracellular space] <=> H2 [periplasm]. Hydrogen transport via diffusion (extracellular to periplasm), encoded by EDO10534_1 or EDO11628_1.
- H+ [extracellular space] <=> H+ [periplasm]. Proton transport via diffusion (extracellular to periplasm), encoded by EDO10534_1 or EDO11628_1.
- Hypoxanthine [extracellular space] <=> Hypoxanthine [periplasm]. Hypoxanthine transport via diffusion (extracellular to periplasm), encoded by EDO10534_1 or EDO11628_1.
- Myo-Inositol [extracellular space] <=> Myo-Inositol [periplasm]. Inositol transport via diffusion (extracellular to periplasm), no gene assigned.
- Potassium [extracellular space] <=> Potassium [periplasm]. Potassium transport via diffusion (extracellular to periplasm), encoded by EDO10534_1 or EDO11628_1.
- L-Leucine [extracellular space] <=> L-Leucine [periplasm]. L-leucine transport via diffusion (extracellular to periplasm), encoded by EDO10534_1 or EDO11628_1.
- L-Lyxose [extracellular space] <=> L-Lyxose [periplasm]. L-Lyxose transport via diffusion (extracellular to periplasm), no gene assigned.
- Methanol [extracellular space] <=> Methanol [periplasm]. Methanol transport via diffusion (extracellular to periplasm), encoded by EDO10534_1 or EDO11628_1.
- L-Methionine Sulfoxide [extracellular space] <=> L-Methionine Sulfoxide [periplasm]. L-methionine S-oxide diffusion (extracellular), no gene assigned.
- L-methionine-R-sulfoxide [extracellular space] <=> L-methionine-R-sulfoxide [periplasm]. L-methionine R-oxide diffusion (extracellular), no gene assigned.
- Magnesium [extracellular space] <=> Magnesium [periplasm]. Magnesium (Mg+2) transport via diffusion (extracellular to periplasm), encoded by EDO10534_1 or EDO11628_1.
- Mn2+ [extracellular space] <=> Mn2+ [periplasm]. Manganese (Mn+2) transport via diffusion (extracellular to periplasm), encoded by EDO10534_1 or EDO11628_1.
- Sodium [extracellular space] <=> Sodium [periplasm]. Sodium transport via diffusion (extracellular to periplasm), encoded by EDO10534_1 or EDO11628_1.
- Ammonium [extracellular space] <=> Ammonium [periplasm]. Ammonia transport via diffusion (extracellular to periplasm), encoded by EDO10534_1 or EDO11628_1 (can also be spontaneous).
- Nickel [extracellular space] <=> Nickel [periplasm]. Nickel transport via diffusion (extracellular to periplasm), encoded by EDO10534_1 or EDO11628_1.
- Nitrite [extracellular space] <=> Nitrite [periplasm]. Nitrite transport via diffusion (extracellular to periplasm), encoded by EDO10534_1 or EDO11628_1.
- Nitrate [extracellular space] <=> Nitrate [periplasm]. Nitrate transport via diffusion (extracellular to periplasm), encoded by EDO10534_1 or EDO11628_1.
- Octanoate (n-C8:0) [extracellular space] <=> Octanoate (n-C8:0) [periplasm]. Octanoate transport via diffusion (extracellular to periplasm), no gene assigned.
- Phosphoenolpyruvate [extracellular space] <=> Phosphoenolpyruvate [periplasm]. Phosphoenolpyruvate transport via diffusion extracellular to periplasm, no gene assigned.
- Phosphate [extracellular space] <=> Phosphate [periplasm]. Phosphate transport via diffusion (extracellular to periplasm), encoded by EDO10534_1 or EDO11628_1.
- Propionate (n-C3:0) [extracellular space] <=> Propionate (n-C3:0) [periplasm]. Propionate transport via diffusion, encoded by EDO10534_1 or EDO11628_1.
- L-Prolinylglycine [extracellular space] <=> L-Prolinylglycine [periplasm]. L-Prolinylglycine transport via diffusion (extracellular to periplasm), no gene assigned.
- Pyruvate [extracellular space] <=> Pyruvate [periplasm]. Pyruvate transport via diffusion (extracellular to periplasm), encoded by EDO10534_1 or EDO11628_1.
- Sulfate [extracellular space] <=> Sulfate [periplasm]. Sulfate transport via diffusion (extracellular to periplasm), encoded by EDO10534_1 or EDO11628_1.
- D-tartrate [extracellular space] <=> D-tartrate [periplasm]. D-tartrate transport via diffusion (extracellular to periplasm), no gene assigned.
- Xanthine [extracellular space] <=> Xanthine [periplasm]. Xanthine transport via diffusion (extracellular to periplasm), no gene assigned.
- D-Xylose [extracellular space] <=> D-Xylose [periplasm]. D-xylose transport via diffusion (extracellular to periplasm), no gene assigned.
- Zinc [extracellular space] <=> Zinc [periplasm]. Zinc (Zn+2) transport via diffusion (extracellular to periplasm), encoded by EDO10534_1 or EDO11628_1.